Propanoate metabolism in an organism or community that the file does not name
Subsystem of IGbbb08_BG11_FBA_withMedia (igorshribeiro/dissertacao-ufma), a genome-scale metabolic model of an organism or community that the file does not name. It holds 3 reactions and 4 genes.
The model file names no subsystems; reactions are grouped by the subsystem or pathway that their identifiers have in BiGG, VMH, KEGG or MetaCyc, so a group may be only a fragment of its pathway.

- CoA + 2-Oxobutyrate <=> Formate + Propionyl-CoA in the cytosol. propanoyl-CoA:formate C-propanoyltransferase (EC 2.3.1.-, 2.3.1.54), encoded by gene_2143 and gene_3715.
- CoA + Propionyladenylate => AMP + H+ + Propionyl-CoA in the cytosol. Propionyladenylate:CoA propionyltransferase (EC 6.2.1.17, 6.2.1.1), encoded by gene_1316.
- NADH + H+ + Propanal <=> NAD + Optal in the cytosol. Propane-1,3-diol:NAD+ 1-oxidoreductase (EC 1.1.1.1, 1.1.1.202), encoded by gene_1112.

Genes: gene_2143, gene_3715, gene_1316, gene_1112